One subsystem of iCT646 (ModelSEED/ModelSEEDDatabase), a genome-scale metabolic model of an organism or community that the file does not name: 12 reactions and 9 genes.

1. acid phosphatase, extracellular (secreted), EC 3.1.3.2
   H2O + FMN → Phosphate + Riboflavin  (extracellular)
   Genes: CTRG_03175

2. 3,4-Dihydroxy-2-butanone-4-phosphate synthase, EC 4.1.99.12
   D-Ribulose 5-phosphate → H+ + 3,4-dihydroxy-2-butanone 4-phosphate + Formate  (cytoplasm)
   Genes: CTRG_03519

3. riboflavin synthase, EC 2.5.1.78
   3,4-dihydroxy-2-butanone 4-phosphate + 4-(1-D-Ribitylamino)-5-aminouracil → 2 H2O + Phosphate + 6,7-Dimethyl-8-(1-D-ribityl)lumazine  (cytoplasm)
   Genes: CTRG_04556

4. riboflavin synthase, EC 2.5.1.9
   2 6,7-Dimethyl-8-(1-D-ribityl)lumazine → 4-(1-D-Ribitylamino)-5-aminouracil + Riboflavin  (cytoplasm)
   Genes: CTRG_06136

5. riboflavin kinase, EC 2.7.1.26
   ATP + Riboflavin → H+ + ADP + FMN  (cytoplasm)
   Genes: CTRG_00724

6. FMN adenylyltransferase, EC 2.7.7.2
   H+ + ATP + FMN → Diphosphate + FAD  (cytoplasm)
   Genes: CTRG_03217

7. GTP cyclohydrolase II, EC 3.5.4.25
   3 H2O + GTP → 2 H+ + Diphosphate + Formate + 2,5-Diamino-6-hydroxy-4-(5'-phosphoribosylamino)-pyrimidine  (cytoplasm)
   Genes: CTRG_00799

8. 2,5-diamino-6-ribosylamino-4(3H)-pyrimidinone 5'-phosphate reductase (nadph), EC 1.1.1.302
   H+ + NADPH + 2,5-Diamino-6-hydroxy-4-(5'-phosphoribosylamino)-pyrimidine → NADP+ + 2,5-diamino-6-ribitylamino-4(3H)-pyrimidinone 5'-phosphate  (cytoplasm)
   Genes: CTRG_03565

9. 2,5-diamino-6-ribitylamino-4(3H)-pyrimidinone 5'-phosphate deaminase
   H+ + H2O + 2,5-diamino-6-ribitylamino-4(3H)-pyrimidinone 5'-phosphate → Ammonium + 5-Amino-6-(5'-phosphoribitylamino)uracil  (cytoplasm)
   Genes: CTRG_05358

10. pyrimidine phosphatase, EC 3.1.3.-
   H2O + 5-Amino-6-(5'-phosphoribitylamino)uracil → Phosphate + 4-(1-D-Ribitylamino)-5-aminouracil  (cytoplasm)

11. riboflavin kinase, mitochondrial, EC 2.7.1.26
   ATP + Riboflavin → H+ + ADP + FMN  (mitochondrion)
   Genes: CTRG_00724

12. FMN adenylyltransferase, EC 2.7.7.2
   H+ + ATP + FMN → Diphosphate + FAD  (mitochondrion)
   Genes: CTRG_03217

Genes: CTRG_03175, CTRG_03519, CTRG_03565, CTRG_05358, CTRG_03217, CTRG_00799, CTRG_00724, CTRG_04556, CTRG_06136

Subsystem: Riboflavin Metabolism